workspaceFinalTests12thSep (franciscozorrilla/Chalmers-iGEM2018): Glyoxylate and dicarboxylate metabolism
Organism: an organism or community that the file does not name
26 reactions and 34 genes.

1. catalase, EC 1.11.1.6
   2 hydrogen peroxide → 2 H2O + oxygen  (system)
   Genes: KQC43801.1 or KQC44730.1
   Note: Reaction included by getModelFromHomology

2. glutamine synthetase, EC 6.3.1.2
   ammonium + ATP + L-glutamate → ADP + H+ + L-glutamine + phosphate  (system)
   Genes: KQC40652.1
   Note: Reaction included by getModelFromHomology

3. glycine hydroxymethyltransferase, EC 2.1.2.1
   L-serine + THF ⇌ 5,10-methylenetetrahydrofolate + H2O + L-glycine  (system)
   Genes: KQC42182.1 or KQC45660.1
   Note: Reaction included by getModelFromHomology

4. glycine cleavage system, EC 1.4.4.2, 1.8.1.4, 2.1.2.10
   L-glycine + NAD + THF → 5,10-methylenetetrahydrofolate + ammonium + CO2 + NADH  (system)
   Genes: (KQC45714.1 and KQC44949.1 and KQC40606.1) or (KQC44174.1 and KQC41939.1)
   Note: Reaction included by getModelFromHomology

5. glycine-cleavage complex (lipoamide), EC 1.4.4.2, 1.8.1.4, 2.1.2.10
   H+ + L-glycine + lipoamide → CO2 + S(8)-aminomethyldihydrolipoamide  (system)
   Genes: (KQC45714.1 and KQC44949.1 and KQC40606.1) or (KQC44174.1 and KQC41939.1)
   Note: Reaction included by getModelFromHomology

6. glycine-cleavage system (lipoamide), EC 1.4.4.2, 1.8.1.4, 2.1.2.10
   S(8)-aminomethyldihydrolipoamide + THF → 5,10-methylenetetrahydrofolate + ammonium + dihydrolipoamide  (system)
   Genes: (KQC45714.1 and KQC44949.1 and KQC40606.1) or (KQC44174.1 and KQC41939.1)
   Note: Reaction included by getModelFromHomology

7. glycine-cleavage complex (lipoamide), EC 1.2.4.2, 1.4.4.2, 1.8.1.4, 2.1.2.10, 2.3.1.61
   dihydrolipoamide + NAD → H+ + lipoamide + NADH  (system)
   Genes: (KQC44174.1 and KQC41939.1) or (KQC44174.1 and KQC43321.1) or (KQC44827.1 and KQC40606.1) or (KQC45714.1 and KQC44949.1 and KQC40606.1)
   Note: Reaction included by getModelFromHomology

8. oxoglutarate dehydrogenase (lipoamide), EC 1.2.4.2, 1.8.1.4, 2.3.1.61
   2-oxoglutarate + H+ + lipoamide → CO2 + S(8)-succinyldihydrolipoamide  (system)
   Genes: (KQC44827.1 and KQC40606.1) or (KQC44174.1 and KQC43321.1)
   Note: Reaction included by getModelFromHomology

9. oxoglutarate dehydrogenase (dihydrolipoamide S-succinyltransferase), EC 1.2.4.2, 1.8.1.4, 2.3.1.61
   CoA + S(8)-succinyldihydrolipoamide → dihydrolipoamide + succinyl-CoA  (system)
   Genes: (KQC44827.1 and KQC40606.1) or (KQC44174.1 and KQC43321.1)
   Note: Reaction included by getModelFromHomology

10. glycine-cleavage complex (lipoylprotein), EC 1.4.4.2, 1.8.1.4, 2.1.2.10
   H+ + L-glycine + lipoylprotein → CO2 + S(8)-aminomethyldihydrolipoylprotein  (system)
   Genes: (KQC45714.1 and KQC44949.1 and KQC40606.1) or (KQC44174.1 and KQC41939.1)
   Note: Reaction included by getModelFromHomology

11. glycine-cleavage complex (lipoylprotein), EC 1.4.4.2, 1.8.1.4, 2.1.2.10
   S(8)-aminomethyldihydrolipoylprotein + THF → 5,10-methylenetetrahydrofolate + ammonium + dihydrolipoylprotein  (system)
   Genes: (KQC45714.1 and KQC44949.1 and KQC40606.1) or (KQC44174.1 and KQC41939.1)
   Note: Reaction included by getModelFromHomology

12. glycine-cleavage complex (lipoylprotein), EC 1.4.4.2, 1.8.1.4, 2.1.2.10
   dihydrolipoylprotein + NAD → H+ + lipoylprotein + NADH  (system)
   Genes: (KQC45714.1 and KQC44949.1 and KQC40606.1) or (KQC44174.1 and KQC41939.1)
   Note: Reaction included by getModelFromHomology

13. methylisocitrate lyase, EC 4.1.3.30
   (2S,3R)-3-hydroxybutane-1,2,3-tricarboxylic acid → pyruvate + succinate  (system)
   Genes: KQC40627.1 or KQC44379.1
   Note: Reaction included by getModelFromHomology

14. pyruvate dehydrogenase, EC 1.2.4.1, 1.8.1.4, 2.3.1.12
   CoA + NAD + pyruvate → acetyl-CoA + CO2 + NADH  (system)
   Genes: (KQC45619.1 and KQC44219.1 and KQC40606.1) or (KQC44174.1 and KQC43707.1 and KQC41416.1)
   Note: Reaction included by getModelFromHomology

15. acetyl-CoA C-acetyltransferase, EC 2.3.1.9
   2 acetyl-CoA → acetoacetyl-CoA + CoA  (system)
   Genes: KQC40596.1
   Note: Reaction included by getModelFromHomology

16. citrate synthase, EC 2.3.3.1, 2.3.3.16
   acetyl-CoA + H2O + oxaloacetate → citrate + CoA + H+  (system)
   Genes: KQC40623.1 or KQC41353.1 or KQC45267.1
   Note: Reaction included by getModelFromHomology

17. citrate to cis-aconitate(3-), EC 4.2.1.3
   citrate ⇌ cis-aconitate + H2O  (system)
   Genes: KQC42388.1 or KQC43149.1
   Note: Reaction included by getModelFromHomology

18. cis-aconitate(3-) to isocitrate, EC 4.2.1.3
   cis-aconitate + H2O ⇌ isocitrate  (system)
   Genes: KQC42388.1 or KQC43149.1
   Note: Reaction included by getModelFromHomology

19. isocitrate lyase, EC 4.1.3.1, 4.1.3.30
   isocitrate → glyoxylate + succinate  (system)
   Genes: KQC40627.1 or KQC44379.1
   Note: Reaction included by getModelFromHomology

20. alanine glyoxylate aminotransferase, EC 2.6.1.44
   glyoxylate + L-alanine → L-glycine + pyruvate  (system)
   Genes: KQC44185.1
   Note: Reaction included by getModelFromHomology

21. malate synthase, EC 2.3.3.9
   acetyl-CoA + glyoxylate + H2O → (S)-malate + CoA + H+  (system)
   Genes: KQC41457.1 or KQC43180.1
   Note: Reaction included by getModelFromHomology

22. malate dehydrogenase, EC 1.1.1.37
   (S)-malate + NAD ⇌ H+ + NADH + oxaloacetate  (system)
   Genes: KQC41252.1 or KQC42707.1 or KQC45029.1
   Note: Reaction included by getModelFromHomology

23. 2-methylcitrate synthase, EC 2.3.3.1
   H2O + oxaloacetate + propionyl-CoA → 2-methylcitrate + CoA + H+  (system)
   Genes: KQC40623.1 or KQC41353.1 or KQC45267.1
   Note: Reaction included by getModelFromHomology

24. N-formyl-L-kynurenine amidohydrolase, EC 3.5.1.9
   H2O + N-formyl-L-kynurenine → formate + H+ + L-kynurenine  (system)
   Genes: KQC44574.1
   Note: Reaction included by getModelFromHomology

25. formate dehydrogenase, EC 1.2.1.2
   formate + NAD → CO2 + NADH  (system)
   Genes: KQC40370.1 or KQC40798.1 or KQC42069.1
   Note: Reaction included by getModelFromHomology

26. tetrahydrofolate aminomethyltransferase, EC 1.4.4.2, 1.8.1.4, 2.1.2.10
   5,10-methenyl-THF + H2O → 5-formyltetrahydrofolic acid + H+  (system)
   Genes: (KQC45714.1 and KQC44949.1 and KQC40606.1) or (KQC44174.1 and KQC41939.1)
   Note: Reaction included by getModelFromHomology

Genes: KQC40623.1, KQC41353.1, KQC45267.1, KQC40596.1, KQC44185.1, KQC43801.1, KQC44730.1, KQC42388.1, KQC43149.1, KQC40370.1, KQC40798.1, KQC42069.1, KQC40652.1, KQC45714.1, KQC44949.1, KQC40606.1, KQC44174.1, KQC41939.1, KQC42182.1, KQC45660.1, KQC43321.1, KQC44827.1, KQC40627.1, KQC44379.1, KQC41252.1, KQC42707.1, KQC45029.1, KQC41457.1, KQC43180.1, KQC44574.1, KQC45619.1, KQC44219.1, KQC43707.1, KQC41416.1